ATP-driven transport in an organism or community that the file does not name
Subsystem of SRR9206367.asm1 (Gibbons-Lab/2021_microbiome_course_data), a genome-scale metabolic model of an organism or community that the file does not name. It holds 10 reactions and 4 genes.
The model file names no subsystems; reactions are grouped by the subsystem or pathway that their identifiers have in BiGG, VMH, KEGG or MetaCyc, so a group may be only a fragment of its pathway.

reaction | equation | compartment | EC | gene rule | PMID
L-arginine transport via ABC system | L-Arginine [extracellular space] + ATP [cytosol] + H2O [cytosol] -> ADP [cytosol] + L-Arginine [cytosol] + H+ [cytosol] + Phosphate [cytosol] | several | 3.6.3.21 | k141_35_8 or k141_43_413 | -
L-asparagine transport via ABC system | L-Asparagine [extracellular space] + ATP [cytosol] + H2O [cytosol] -> ADP [cytosol] + L-Asparagine [cytosol] + H+ [cytosol] + Phosphate [cytosol] | several | - | k141_35_8 or k141_43_413 | -
Glycine transport via ABC system | ATP [cytosol] + Glycine [extracellular space] + H2O [cytosol] -> ADP [cytosol] + Glycine [cytosol] + H+ [cytosol] + Phosphate [cytosol] | several | - | k141_35_8 or k141_43_413 | -
L-lysine transport via ABC system | ATP [cytosol] + H2O [cytosol] + L-Lysine [extracellular space] -> ADP [cytosol] + H+ [cytosol] + L-Lysine [cytosol] + Phosphate [cytosol] | several | 3.6.3.21 | k141_35_8 or k141_43_413 | -
NAabc | ATP [cytosol] + H2O [cytosol] + Sodium [extracellular space] -> ADP [cytosol] + H+ [cytosol] + Sodium [cytosol] + Phosphate [cytosol] | several | - | k141_35_76 | -
PHEabc | ATP [cytosol] + H2O [cytosol] + L-Phenylalanine [extracellular space] -> ADP [cytosol] + H+ [cytosol] + L-Phenylalanine [cytosol] + Phosphate [cytosol] | several | - | k141_35_8 or k141_43_413 | -
L-serine transport via ABC system | ATP [cytosol] + H2O [cytosol] + L-Serine [extracellular space] -> ADP [cytosol] + H+ [cytosol] + Phosphate [cytosol] + L-Serine [cytosol] | several | - | k141_35_8 or k141_43_413 | -
L-threonine transport via ABC system | ATP [cytosol] + H2O [cytosol] + L-Threonine [extracellular space] -> ADP [cytosol] + H+ [cytosol] + Phosphate [cytosol] + L-Threonine [cytosol] | several | - | k141_10_19 or k141_35_8 or k141_43_413 | -
TRPabc | ATP [cytosol] + H2O [cytosol] + L-Tryptophan [extracellular space] -> ADP [cytosol] + H+ [cytosol] + Phosphate [cytosol] + L-Tryptophan [cytosol] | several | - | k141_35_8 or k141_43_413 | -
TYRabc | ATP [cytosol] + H2O [cytosol] + L-Tyrosine [extracellular space] -> ADP [cytosol] + H+ [cytosol] + Phosphate [cytosol] + L-Tyrosine [cytosol] | several | - | k141_35_8 or k141_43_413 | -